Lactobacillus johnsonii strain UBA1154 (Tjmoutinho/Lactobacillus): Pyrimidine metabolism
Organism: Lactobacillus johnsonii
33 reactions and 26 genes.
The model file names no subsystems; reactions are grouped by the subsystem or pathway that their identifiers have in BiGG, VMH, KEGG or MetaCyc, so a group may be only a fragment of its pathway.

1. dCMP aminohydrolase, EC 3.5.4.12
   H2O + H+ + dCMP -> NH3 + dUMP  (cytosol)
   Genes: 33959_._343_._peg_._1505

2. ATP:deoxyuridine 5'-phosphotransferase, EC 2.7.1.21
   ATP + Deoxyuridine <-> ADP + H+ + dUMP  (cytosol)
   Genes: 33959_._343_._peg_._1372

3. ATP:dUMP phosphotransferase, EC 2.7.4.4, 2.7.4.9
   ATP + H+ + dUMP <-> ADP + dUDP  (cytosol)
   Genes: 33959_._343_._peg_._1351

4. 5,10-Methylenetetrahydrofolate:dUMP C-methyltransferase, EC 2.1.1.45
   5-10-Methylenetetrahydrofolate + dUMP -> dTMP + Dihydrofolate  (cytosol)
   Genes: 33959_._343_._peg_._532

5. ATP:thymidine 5'-phosphotransferase, EC 2.7.1.21
   ATP + Thymidine <-> ADP + H+ + dTMP  (cytosol)
   Genes: 33959_._343_._peg_._1372

6. ATP:dTMP phosphotransferase, EC 2.7.4.12, 2.7.4.13, 2.7.4.9
   ATP + H+ + dTMP <-> ADP + dTDP  (cytosol)
   Genes: 33959_._343_._peg_._1305

7. Orotidine-5'-phosphate:diphosphate phospho-alpha-D-ribosyl-transferase, EC 2.4.2.10
   PRPP + Orotate -> PPi + H+ + Orotidylic acid  (cytosol)
   Genes: 33959_._343_._peg_._1222

8. orotidine-5'-phosphate carboxy-lyase (UMP-forming), EC 4.1.1.23
   H+ + Orotidylic acid -> CO2 + UMP  (cytosol)
   Genes: 33959_._343_._peg_._1221

9. GTP:uridine 5'-phosphotransferase, EC 2.7.1.48
   GTP + Uridine <-> GDP + H+ + UMP  (cytosol)
   Genes: 33959_._343_._peg_._1365

10. ATP:UMP phosphotransferase, EC 2.7.4.14, 2.7.4.22, 2.7.4.4
   ATP + H+ + UMP <-> ADP + UDP  (cytosol)
   Genes: 33959_._343_._peg_._1351

11. ATP:uridine 5'-phosphotransferase, EC 2.7.1.48
   ATP + Uridine <-> ADP + H+ + UMP  (cytosol)
   Genes: 33959_._343_._peg_._1365

12. ITP:uridine 5'-phosphotransferase, EC 2.7.1.48
   ITP + Uridine <-> H+ + IDP + UMP  (cytosol)
   Genes: 33959_._343_._peg_._1365

13. (S)-Dihydroorotate amidohydrolase, EC 3.5.2.3
   H2O + S-Dihydroorotate <-> H+ + N-Carbamoyl-L-aspartate  (cytosol)
   Genes: 33959_._343_._peg_._1228

14. GTP:cytidine 5'-phosphotransferase, EC 2.7.1.-, 2.7.1.48
   GTP + Cytidine <-> GDP + CMP + H+  (cytosol)
   Genes: 33959_._343_._peg_._1365

15. 2',3'-Cyclic CMP 3'-nucleotidohydrolase, EC 3.1.4.16
   H2O + 2',3'-Cyclic CMP -> H+ + 3'-CMP  (cytosol)
   Genes: 33959_._343_._peg_._1400

16. 2',3'-Cyclic UMP 3'-nucleotidohydrolase, EC 3.1.4.16
   H2O + 2',3'-Cyclic UMP -> H+ + 3'-UMP  (cytosol)
   Genes: 33959_._343_._peg_._1400

17. UTP:L-glutamine amido-ligase (ADP-forming), EC 6.3.4.2
   H2O + ATP + L-Glutamine + UTP -> ADP + Phosphate + L-Glutamate + CTP + 2 H+  (cytosol)
   Genes: 33959_._343_._peg_._205

18. 2'-Deoxyuridine 5'-triphosphate:oxydized-thioredoxin 2'-oxidoreductase, EC 1.17.4.2
   CTP + trdrd -> H2O + dCTP + trdox  (cytosol)
   Genes: 33959_._343_._peg_._1218

19. NADPH:oxidized-thioredoxin oxidoreductase, EC 1.6.4.5, 1.8.1.9
   NADPH + H+ + trdox <-> NADP + trdrd  (cytosol)
   Genes: 33959_._343_._peg_._305 or 33959_._343_._peg_._702

20. 2'-Deoxyuridine 5'-triphosphate:oxydized-thioredoxin 2'-oxidoreductase, EC 1.17.4.2
   UTP + trdrd -> H2O + dUTP + trdox  (cytosol)
   Genes: 33959_._343_._peg_._1218

21. dUTP nucleotidohydrolase, EC 3.6.1.19, 3.6.1.23
   H2O + dUTP -> PPi + 2 H+ + dUMP  (cytosol)
   Genes: 33959_._343_._peg_._366

22. 2'-Deoxycytidine diphosphate:oxidized-thioredoxin 2'-oxidoreductase, EC 1.17.4.1
   CDP + trdrd -> H2O + dCDP + trdox  (cytosol)
   Genes: 33959_._343_._peg_._662

23. 2'-Deoxyuridine 5'-diphosphate:oxidized-thioredoxin 2'-oxidoreductase, EC 1.17.4.1
   UDP + trdrd -> H2O + dUDP + trdox  (cytosol)
   Genes: 33959_._343_._peg_._662

24. UTP:ammonia ligase(ADP-forming), EC 6.3.4.2
   ATP + NH3 + UTP <-> ADP + Phosphate + CTP + 2 H+  (cytosol)
   Genes: 33959_._343_._peg_._205

25. hydrogen-carbonate:L-glutamine amido-ligase (ADP-forming, carbamate-phosphorylating), EC 6.3.5.5
   H2O + 2 ATP + L-Glutamine + H2CO3 -> 2 ADP + Phosphate + L-Glutamate + 2 H+ + Carbamoylphosphate  (cytosol)
   Genes: (33959_._343_._peg_._1229 or 33959_._343_._peg_._193) and 33959_._343_._peg_._192

26. Carbamoyl-phosphate:L-aspartate carbamoyltransferase, EC 2.1.3.2
   L-Aspartate + Carbamoylphosphate -> Phosphate + H+ + N-Carbamoyl-L-aspartate  (cytosol)
   Genes: 33959_._343_._peg_._1227

27. ATP:cytidine 5'-phosphotransferase, EC 2.7.1.-, 2.7.1.213, 2.7.1.48
   ATP + Cytidine <-> ADP + CMP + H+  (cytosol)
   Genes: 33959_._343_._peg_._1365

28. UTP:cytidine 5'-phosphotransferase, EC 2.7.1.48
   UTP + Cytidine <-> UDP + CMP + H+  (cytosol)
   Genes: 33959_._343_._peg_._1365

29. Deoxycytidine aminohydrolase, EC 3.5.4.14, 3.5.4.5
   H2O + H+ + Deoxycytidine -> NH3 + Deoxyuridine  (cytosol)
   Genes: 33959_._343_._peg_._1417 or 33959_._343_._peg_._296

30. Cytidine aminohydrolase, EC 3.5.4.5
   H2O + H+ + Cytidine -> NH3 + Uridine  (cytosol)
   Genes: 33959_._343_._peg_._1417 or 33959_._343_._peg_._296

31. Uridine:phosphate alpha-D-ribosyltransferase, EC 2.4.2.2, 2.4.2.3
   Phosphate + Uridine <-> Uracil + Ribose 1-phosphate  (cytosol)
   Genes: 33959_._343_._peg_._294

32. uracil hydro-lyase (adding D-ribose 5-phosphate;pseudouridine-5'-phosphate-forming), EC 3.2.-.-, 4.2.1.70
   Uracil + ribose-5-phosphate -> H2O + Pseudouridine 5'-phosphate  (cytosol)
   Genes: 33959_._343_._peg_._129 and 33959_._343_._peg_._938

33. UMP:diphosphate phospho-alpha-D-ribosyltransferase, EC 2.4.2.9
   Uracil + PRPP -> PPi + H+ + UMP  (cytosol)
   Genes: 33959_._343_._peg_._1226

Genes: 33959_._343_._peg_._1218, 33959_._343_._peg_._1221, 33959_._343_._peg_._1505, 33959_._343_._peg_._1222, 33959_._343_._peg_._1228, 33959_._343_._peg_._1365, 33959_._343_._peg_._1400, 33959_._343_._peg_._1372, 33959_._343_._peg_._129, 33959_._343_._peg_._938, 33959_._343_._peg_._1226, 33959_._343_._peg_._205, 33959_._343_._peg_._1227, 33959_._343_._peg_._1229, 33959_._343_._peg_._193, 33959_._343_._peg_._192, 33959_._343_._peg_._294, 33959_._343_._peg_._1351, 33959_._343_._peg_._1417, 33959_._343_._peg_._296, 33959_._343_._peg_._662, 33959_._343_._peg_._366, 33959_._343_._peg_._1305, 33959_._343_._peg_._305, 33959_._343_._peg_._702, 33959_._343_._peg_._532